Pathway: Biosynthesis of cofactors - Mesorhizobium ciceri biovar biserrulae (part 1 of 2)
KEGG pathway mci01240
Organism: Mesorhizobium ciceri biovar biserrulae (Prokaryotes > Bacteria > Alphaproteobacteria > Mesorhizobium)
Projected from a reference pathway through KEGG orthologs, so not all of it need apply to this organism.
Class: Pathway map

Cobalamin biosynthesis, aerobic, uroporphyrinogen III => precorrin 2 => cobyrinate a,c-diamide (module M00925, complete in this genome):
1. Uroporphyrinogen III => Precorrin 2. 2 S-Adenosyl-L-methionine + Uroporphyrinogen III <=> 2 S-Adenosyl-L-homocysteine + Precorrin 2 (R03194, EC 2.1.1.107). Catalysed by uroporphyrin-III C-methyltransferase / precorrin-2 dehydrogenase / sirohydrochlorin ferrochelatase: Mesci_1716; uroporphyrin-III C-methyltransferase: Mesci_3271.
2. Precorrin 2 => Precorrin 3A. S-Adenosyl-L-methionine + Precorrin 2 <=> S-Adenosyl-L-homocysteine + Precorrin 3A + H+ (R03948, EC 2.1.1.130). Catalysed by precorrin-2/cobalt-factor-2 C20-methyltransferase: Mesci_3277.
3. Precorrin 3A => Precorrin 3B. Precorrin 3A + Oxygen + NADH + H+ <=> Precorrin 3B + NAD+ + H2O (R05217, EC 1.14.13.83). Catalysed by precorrin-3B synthase: Mesci_3279.
4. Precorrin 3B => Precorrin 4. S-Adenosyl-L-methionine + Precorrin 3B <=> S-Adenosyl-L-homocysteine + Precorrin 4 (R05180, EC 2.1.1.131). Catalysed by precorrin-3B C17-methyltransferase / cobalt-factor III methyltransferase: Mesci_3276.
5. Precorrin 4 => Precorrin 5. S-Adenosyl-L-methionine + Precorrin 4 <=> S-Adenosyl-L-homocysteine + Precorrin 5 (R05181, EC 2.1.1.133). Catalysed by precorrin-4/cobalt-precorrin-4 C11-methyltransferase: Mesci_3272.
6. Precorrin 5 => Precorrin 6X. Precorrin 6X + Acetate + S-Adenosyl-L-homocysteine <=> Precorrin 5 + S-Adenosyl-L-methionine + H2O (R05219, EC 2.1.1.152). Catalysed by precorrin-6A synthase: Mesci_3221.
7. Precorrin 6X => Precorrin 6Y. Precorrin 6Y + NADP+ <=> Precorrin 6X + NADPH + H+ (R05150, EC 1.3.1.54). Catalysed by precorrin-6A/cobalt-precorrin-6A reductase: Mesci_3275.
8. Precorrin 6Y => Precorrin 8X. 2 S-Adenosyl-L-methionine + Precorrin 6Y <=> 2 S-Adenosyl-L-homocysteine + Precorrin 8X + CO2 (R05149, EC 2.1.1.132). Catalysed by precorrin-6B C5,15-methyltransferase / cobalt-precorrin-6B C5,C15-methyltransferase: Mesci_3274.
9. Precorrin 8X <=> Hydrogenobyrinate (R05177, EC 5.4.99.61). Catalysed by precorrin-8X/cobalt-precorrin-8 methylmutase: Mesci_3278.
10. Hydrogenobyrinate => Hydrogenobyrinate a,c diamide. Hydrogenobyrinate + 2 L-Glutamine + 2 ATP + 2 H2O <=> Hydrogenobyrinate a,c diamide + 2 Orthophosphate + 2 L-Glutamate + 2 ADP (R05224, EC 6.3.5.9). Catalysed by cobyrinic acid a,c-diamide synthase: Mesci_3270.
11. Hydrogenobyrinate a,c diamide => Cob(II)yrinate a,c diamide. Hydrogenobyrinate a,c diamide + Cobalt ion + ATP + H2O <=> Cob(II)yrinate a,c diamide + Orthophosphate + ADP + H+ (R05227, EC 6.6.1.2). Catalysed by cobaltochelatase CobN: Mesci_3280; cobaltochelatase CobS: Mesci_1517; cobaltochelatase CobT: Mesci_1519.

Tetrahydrofolate biosynthesis, GTP => THF (module M00126, complete in this genome):
1. GTP => Formamidopyrimidine nucleoside triphosphate. GTP + H2O <=> Formamidopyrimidine nucleoside triphosphate (R00428, EC 3.5.4.16). Catalysed by GTP cyclohydrolase IA: Mesci_4208.
2. Formamidopyrimidine nucleoside triphosphate => 2,5-Diaminopyrimidine nucleoside triphosphate. Formamidopyrimidine nucleoside triphosphate + H2O <=> 2,5-Diaminopyrimidine nucleoside triphosphate + Formate (R05046, EC 3.5.4.16). Catalysed by GTP cyclohydrolase IA: Mesci_4208.
3. 2,5-Diaminopyrimidine nucleoside triphosphate <=> 2,5-Diamino-6-(5'-triphosphoryl-3',4'-trihydroxy-2'-oxopentyl)-amino-4-oxopyrimidine (R05048, EC 3.5.4.16). Catalysed by GTP cyclohydrolase IA: Mesci_4208.
4. 2,5-Diamino-6-(5'-triphosphoryl-3',4'-trihydroxy-2'-oxopentyl)-amino-4-oxopyrimidine => 7,8-Dihydroneopterin 3'-triphosphate. 7,8-Dihydroneopterin 3'-triphosphate + H2O <=> 2,5-Diamino-6-(5'-triphosphoryl-3',4'-trihydroxy-2'-oxopentyl)-amino-4-oxopyrimidine (R04639, EC 3.5.4.16). Catalysed by GTP cyclohydrolase IA: Mesci_4208.
5. 7,8-Dihydroneopterin 3'-triphosphate => Dihydroneopterin phosphate. Reaction R04638. No gene is listed for this step.
6. Dihydroneopterin phosphate => 7,8-Dihydroneopterin. Reaction R04621. No gene is listed for this step.
- Alternative to steps 5-6: 7,8-Dihydroneopterin 3'-triphosphate => 7,8-Dihydroneopterin. 7,8-Dihydroneopterin 3'-triphosphate + 3 H2O <=> 7,8-Dihydroneopterin + 3 Orthophosphate (R04620, EC 3.1.3.1). Catalysed by alkaline phosphatase D: Mesci_1142.
7. 7,8-Dihydroneopterin => 6-(Hydroxymethyl)-7,8-dihydropterin. 7,8-Dihydroneopterin <=> Glycolaldehyde + 6-(Hydroxymethyl)-7,8-dihydropterin (R03504, EC 4.1.2.25). Catalysed by 7,8-dihydroneopterin aldolase/epimerase/oxygenase: Mesci_4096.
8. 6-(Hydroxymethyl)-7,8-dihydropterin => 6-Hydroxymethyl-7,8-dihydropterin diphosphate. ATP + 6-(Hydroxymethyl)-7,8-dihydropterin <=> AMP + 6-Hydroxymethyl-7,8-dihydropterin diphosphate (R03503, EC 2.7.6.3). Catalysed by 2-amino-4-hydroxy-6-hydroxymethyldihydropteridine diphosphokinase: Mesci_4095.
9. From the product of step 7: 6-(Hydroxymethyl)-7,8-dihydropterin => Dihydropteroate. 6-(Hydroxymethyl)-7,8-dihydropterin + 4-Aminobenzoate <=> Dihydropteroate + H2O (R03066, EC 2.5.1.15). Catalysed by dihydropteroate synthase: Mesci_4097.
10. From the product of step 8: 6-Hydroxymethyl-7,8-dihydropterin diphosphate => Dihydropteroate. 6-Hydroxymethyl-7,8-dihydropterin diphosphate + 4-Aminobenzoate <=> Diphosphate + Dihydropteroate (R03067, EC 2.5.1.15). Catalysed by dihydropteroate synthase: Mesci_4097.
11. Dihydropteroate => Dihydrofolate. ATP + Dihydropteroate + L-Glutamate <=> ADP + Orthophosphate + Dihydrofolate (R02237, EC 6.3.2.12, 6.3.2.17). Catalysed by dihydrofolate synthase / folylpolyglutamate synthase: Mesci_0453.
12. Dihydrofolate <=> Tetrahydrofolate. Tetrahydrofolate + NAD+ <=> Dihydrofolate + NADH + H+ (R00936, EC 1.5.1.3). Catalysed by dihydrofolate reductase: Mesci_3223. Alternatively: Tetrahydrofolate + NADP+ <=> Dihydrofolate + NADPH + H+ (R00939, EC 1.5.1.3). Catalysed by dihydrofolate reductase: Mesci_3223.

Pyrimidine ribonucleotide biosynthesis, UMP => UDP/UTP,CDP/CTP (module M00052, complete in this genome):
1. UMP <=> UDP. ATP + UMP <=> ADP + UDP (R00158, EC 2.7.4.22). Catalysed by uridylate kinase: Mesci_3980.
2. UDP <=> UTP. ATP + UDP <=> ADP + UTP (R00156, EC 2.7.4.6). Catalysed by nucleoside-diphosphate kinase: Mesci_4710.
3. UTP => CTP. ATP + UTP + Ammonia <=> ADP + Orthophosphate + CTP (R00571, EC 6.3.4.2). Catalysed by CTP synthase: Mesci_3953. Alternatively: ATP + UTP + L-Glutamine + H2O <=> ADP + Orthophosphate + CTP + L-Glutamate (R00573, EC 6.3.4.2). Catalysed by CTP synthase: Mesci_3953.
4. CTP <=> CDP. ATP + CDP <=> ADP + CTP (R00570, EC 2.7.4.6). Catalysed by nucleoside-diphosphate kinase: Mesci_4710.

NAD biosynthesis, aspartate => quinolinate => NAD (module M00115, complete in this genome):
1. L-Aspartate => Iminoaspartate. L-Aspartate + Oxygen <=> Iminoaspartate + Hydrogen peroxide (R00481, EC 1.4.3.16). Catalysed by L-aspartate oxidase: Mesci_5578.
2. Iminoaspartate => Quinolinate. Quinolinate + 2 H2O + Orthophosphate <=> Iminoaspartate + Glycerone phosphate (R04292, EC 2.5.1.72). Catalysed by quinolinate synthase: Mesci_5577.
3. Quinolinate => Nicotinate D-ribonucleotide. Nicotinate D-ribonucleotide + Diphosphate + CO2 <=> Quinolinate + 5-Phospho-alpha-D-ribose 1-diphosphate (R03348, EC 2.4.2.19). Catalysed by nicotinate-nucleotide pyrophosphorylase (carboxylating): Mesci_5579.
4. Nicotinate D-ribonucleotide => Deamino-NAD+. ATP + Nicotinate D-ribonucleotide <=> Diphosphate + Deamino-NAD+ (R03005, EC 2.7.7.18). Catalysed by nicotinate-nucleotide adenylyltransferase: Mesci_1212.
5. Deamino-NAD+ => NAD+. ATP + Deamino-NAD+ + Ammonia <=> AMP + Diphosphate + NAD+ (R00189, EC 6.3.1.5). Catalysed by NAD+ synthase: Mesci_4119, Mesci_5376, Mesci_6439.

Coenzyme A biosynthesis, pantothenate => CoA (module M00120, complete in this genome):
1. Pantothenate => D-4'-Phosphopantothenate. ATP + Pantothenate <=> ADP + D-4'-Phosphopantothenate (R03018, EC 2.7.1.33). Catalysed by type I pantothenate kinase: Mesci_0474.
2. D-4'-Phosphopantothenate => (R)-4'-Phosphopantothenoyl-L-cysteine. CTP + D-4'-Phosphopantothenate + L-Cysteine <=> CMP + Diphosphate + (R)-4'-Phosphopantothenoyl-L-cysteine (R04231, EC 6.3.2.5). Catalysed by phosphopantothenoylcysteine decarboxylase / phosphopantothenate---cysteine ligase: Mesci_1777.
3. (R)-4'-Phosphopantothenoyl-L-cysteine => Pantetheine 4'-phosphate. (R)-4'-Phosphopantothenoyl-L-cysteine <=> Pantetheine 4'-phosphate + CO2 (R03269, EC 4.1.1.36). Catalysed by phosphopantothenoylcysteine decarboxylase / phosphopantothenate---cysteine ligase: Mesci_1777.
4. Pantetheine 4'-phosphate => Dephospho-CoA. ATP + Pantetheine 4'-phosphate <=> Diphosphate + Dephospho-CoA (R03035, EC 2.7.7.3). Catalysed by pantetheine-phosphate adenylyltransferase: Mesci_4050.
5. Dephospho-CoA => CoA. ATP + Dephospho-CoA <=> ADP + CoA (R00130, EC 2.7.1.24). Catalysed by dephospho-CoA kinase: Mesci_0865.

Biotin biosynthesis, pimeloyl-ACP/CoA => biotin (module M00123, complete in this genome):
1. Pimeloyl-[acyl-carrier protein] => 8-Amino-7-oxononanoate. Pimeloyl-[acyl-carrier protein] + L-Alanine <=> 8-Amino-7-oxononanoate + Acyl-carrier protein + CO2 (R10124, EC 2.3.1.47). Catalysed by 8-amino-7-oxononanoate synthase: Mesci_5581.
2. New starting compound: Pimeloyl-CoA => 8-Amino-7-oxononanoate. Pimeloyl-CoA + L-Alanine <=> 8-Amino-7-oxononanoate + CoA + CO2 (R03210, EC 2.3.1.47). Catalysed by 8-amino-7-oxononanoate synthase: Mesci_5581.
3. 8-Amino-7-oxononanoate => 7,8-Diaminononanoate. S-Adenosyl-L-methionine + 8-Amino-7-oxononanoate <=> S-Adenosyl-4-methylthio-2-oxobutanoate + 7,8-Diaminononanoate (R03231, EC 2.6.1.62). Catalysed by adenosylmethionine---8-amino-7-oxononanoate aminotransferase: Mesci_5583.
4. 7,8-Diaminononanoate => Dethiobiotin. ATP + 7,8-Diaminononanoate + CO2 <=> ADP + Orthophosphate + Dethiobiotin (R03182, EC 6.3.3.3). Catalysed by dethiobiotin synthetase: Mesci_5582.
5. Dethiobiotin => Biotin. Dethiobiotin + Sulfur donor + 2 S-Adenosyl-L-methionine + 2 e- + 2 H+ <=> Biotin + 2 L-Methionine + 2 5'-Deoxyadenosine (R01078, EC 2.8.1.6). Catalysed by biotin synthase: Mesci_5580.

Molybdenum cofactor biosynthesis, GTP => molybdenum cofactor (module M00880, complete in this genome):
1. GTP => (8S)-3',8-Cyclo-7,8-dihydroguanosine 5'-triphosphate. GTP + S-Adenosyl-L-methionine + Reduced acceptor <=> (8S)-3',8-Cyclo-7,8-dihydroguanosine 5'-triphosphate + 5'-Deoxyadenosine + L-Methionine + Acceptor (R09394, EC 4.1.99.22). Catalysed by GTP 3',8-cyclase: Mesci_3917.
2. (8S)-3',8-Cyclo-7,8-dihydroguanosine 5'-triphosphate => Precursor Z. (8S)-3',8-Cyclo-7,8-dihydroguanosine 5'-triphosphate + H2O <=> Precursor Z + Diphosphate (R11372, EC 4.6.1.17). Catalysed by cyclic pyranopterin monophosphate synthase: Mesci_3960.
3. Precursor Z => Molybdopterin. Precursor Z + 2 Thiocarboxy-[sulfur-carrier protein] <=> Molybdopterin + 2 Sulfur-carrier protein (R09395, EC 2.8.1.12). Catalysed by molybdopterin synthase catalytic subunit: Mesci_4712.
4. Molybdopterin => Adenylated molybdopterin. ATP + Molybdopterin <=> Diphosphate + Adenylated molybdopterin (R09726, EC 2.7.7.75). Catalysed by molybdopterin adenylyltransferase: Mesci_5083.
5. Adenylated molybdopterin => Molybdoenzyme molybdenum cofactor. Adenylated molybdopterin + Molybdate <=> Molybdoenzyme molybdenum cofactor + AMP + H2O (R09735, EC 2.10.1.1). Catalysed by molybdopterin molybdotransferase: Mesci_3961.

Adenine ribonucleotide biosynthesis, IMP => ADP,ATP (module M00049, complete in this genome):
1. IMP => N6-(1,2-Dicarboxyethyl)-AMP. GTP + IMP + L-Aspartate <=> GDP + Orthophosphate + N6-(1,2-Dicarboxyethyl)-AMP (R01135, EC 6.3.4.4). Catalysed by adenylosuccinate synthase: Mesci_1307, Mesci_3896.
2. N6-(1,2-Dicarboxyethyl)-AMP => AMP. N6-(1,2-Dicarboxyethyl)-AMP <=> Fumarate + AMP (R01083, EC 4.3.2.2). Catalysed by adenylosuccinate lyase: Mesci_4348.
3. AMP => ADP. ATP + AMP <=> 2 ADP (R00127, EC 2.7.4.3). Catalysed by adenylate kinase: Mesci_3647.
4. ADP => ATP. ATP + NDP <=> ADP + Nucleoside triphosphate (R00331, EC 2.7.4.6). Catalysed by nucleoside-diphosphate kinase: Mesci_4710.

C1-unit interconversion, prokaryotes (module M00140, complete in this genome):
1. Tetrahydrofolate => 5,10-Methylenetetrahydrofolate. 5,10-Methylenetetrahydrofolate + Glycine + H2O <=> Tetrahydrofolate + L-Serine (R00945, EC 2.1.2.1). Catalysed by glycine hydroxymethyltransferase: Mesci_2043, Mesci_4481, Mesci_5634.
2. 5,10-Methylenetetrahydrofolate <=> 5,10-Methenyltetrahydrofolate. 5,10-Methylenetetrahydrofolate + NADP+ <=> 5,10-Methenyltetrahydrofolate + NADPH (R01220, EC 1.5.1.5). Catalysed by methylenetetrahydrofolate dehydrogenase (NADP+) / methenyltetrahydrofolate cyclohydrolase: Mesci_2400, Mesci_2527.
3. 5,10-Methenyltetrahydrofolate <=> 10-Formyltetrahydrofolate. 5,10-Methenyltetrahydrofolate + H2O <=> 10-Formyltetrahydrofolate + H+ (R01655, EC 3.5.4.9). Catalysed by methylenetetrahydrofolate dehydrogenase (NADP+) / methenyltetrahydrofolate cyclohydrolase: Mesci_2400, Mesci_2527.
4. 10-Formyltetrahydrofolate => Tetrahydrofolate. Tetrahydrofolate + Formate + ATP <=> ADP + Orthophosphate + 10-Formyltetrahydrofolate (R00943, EC 6.3.4.3). Catalysed by formate--tetrahydrofolate ligase: Mesci_2109.

Lipoic acid biosynthesis, plants and bacteria, octanoyl-ACP => dihydrolipoyl-E2/H (module M00881, complete in this genome):
1. Octanoyl-[acp] => [Lipoyl-carrier protein E2]-N6-octanoyl-L-lysine. Octanoyl-[acp] + Lipoyl-carrier protein E2 <=> [Lipoyl-carrier protein E2]-N6-octanoyl-L-lysine + Acyl-carrier protein (R12427, EC 2.3.1.181). Catalysed by lipoyl(octanoyl) transferase: Mesci_3307.
2. [Lipoyl-carrier protein E2]-N6-octanoyl-L-lysine => Enzyme N6-(dihydrolipoyl)lysine. [Lipoyl-carrier protein E2]-N6-octanoyl-L-lysine + [Fe-S] cluster scaffold protein carrying a [4Fe-4S]2+ cluster + 2 S-Adenosyl-L-methionine + 2 Reduced [2Fe-2S] ferredoxin + 8 H+ <=> Enzyme N6-(dihydrolipoyl)lysine + [Fe-S] cluster scaffold protein + 2 Hydrogen sulfide + 4 Fe2+ + 2 L-Methionine + 2 5'-Deoxyadenosine + 2 Oxidized [2Fe-2S] ferredoxin (R12423, EC 2.8.1.8). Catalysed by lipoyl synthase: Mesci_3701.
3. From the substrate of step 1: Octanoyl-[acp] => [Glycine cleavage system H]-N6-octanoyl-L-lysine. Octanoyl-[acp] + Glycine cleavage system H <=> [Glycine cleavage system H]-N6-octanoyl-L-lysine + Acyl-carrier protein (R12428, EC 2.3.1.181). Catalysed by lipoyl(octanoyl) transferase: Mesci_3307.
4. [Glycine cleavage system H]-N6-octanoyl-L-lysine => Dihydrolipoylprotein. [Glycine cleavage system H]-N6-octanoyl-L-lysine + [Fe-S] cluster scaffold protein carrying a [4Fe-4S]2+ cluster + 2 S-Adenosyl-L-methionine + 2 Reduced [2Fe-2S] ferredoxin + 8 H+ <=> Dihydrolipoylprotein + [Fe-S] cluster scaffold protein + 2 Hydrogen sulfide + 4 Fe2+ + 2 L-Methionine + 2 5'-Deoxyadenosine + 2 Oxidized [2Fe-2S] ferredoxin (R12424, EC 2.8.1.8). Catalysed by lipoyl synthase: Mesci_3701.

Glutathione biosynthesis, glutamate => glutathione (module M00118, complete in this genome):
1. L-Glutamate => gamma-L-Glutamyl-L-cysteine. ATP + L-Glutamate + L-Cysteine <=> ADP + Orthophosphate + gamma-L-Glutamyl-L-cysteine (R00894, EC 6.3.2.2). Catalysed by glutamate---cysteine ligase: Mesci_2515.
2. gamma-L-Glutamyl-L-cysteine => Glutathione. ATP + gamma-L-Glutamyl-L-cysteine + Glycine <=> ADP + Orthophosphate + Glutathione (R00497, EC 6.3.2.3). Catalysed by glutathione synthase: Mesci_0736.

Cobalamin biosynthesis, anaerobic, uroporphyrinogen III => sirohydrochlorin => cobyrinate a,c-diamide (module M00924, partly present):
1. Uroporphyrinogen III => Precorrin 2. Reaction R03194 (Mesci_1716, Mesci_3271), as in step 1 of module M00925.
2. Precorrin 2 => Sirohydrochlorin. Precorrin 2 + NAD+ <=> Sirohydrochlorin + NADH + H+ (R03947, EC 1.3.1.76). Catalysed by uroporphyrin-III C-methyltransferase / precorrin-2 dehydrogenase / sirohydrochlorin ferrochelatase: Mesci_1716.
3. Sirohydrochlorin => Cobalt-sirohydrochlorin. Reaction R05807. No gene is listed for this step.
4. Cobalt-sirohydrochlorin => Cobalt-factor III. Cobalt-sirohydrochlorin + S-Adenosyl-L-methionine <=> Cobalt-factor III + S-Adenosyl-L-homocysteine (R05808, EC 2.1.1.151). Catalysed by precorrin-2/cobalt-factor-2 C20-methyltransferase: Mesci_3277.
5. Cobalt-factor III => Cobalt-precorrin 4. S-Adenosyl-L-methionine + Cobalt-factor III + Reduced acceptor <=> S-Adenosyl-L-homocysteine + Cobalt-precorrin 4 + Acceptor (R11580, EC 2.1.1.272). Catalysed by precorrin-3B C17-methyltransferase / cobalt-factor III methyltransferase: Mesci_3276.
6. Cobalt-precorrin 4 => Cobalt-precorrin 5A. Cobalt-precorrin 4 + S-Adenosyl-L-methionine <=> Cobalt-precorrin 5A + S-Adenosyl-L-homocysteine (R05810, EC 2.1.1.271). Catalysed by precorrin-4/cobalt-precorrin-4 C11-methyltransferase: Mesci_3272.
7. Cobalt-precorrin 5A => Cobalt-precorrin 5B. Cobalt-precorrin 5A + H2O <=> Cobalt-precorrin 5B + Acetaldehyde (R07772, EC 3.7.1.12). Catalysed by cobalt-precorrin 5A hydrolase: Mesci_3273.
8. Cobalt-precorrin 5B => Cobalt-precorrin 6. Reaction R07773. No gene is listed for this step.
9. Cobalt-precorrin 6 => Cobalt-dihydro-precorrin 6. Cobalt-precorrin 6 + NADH + H+ <=> Cobalt-dihydro-precorrin 6 + NAD+ (R05812, EC 1.3.1.106). Catalysed by precorrin-6A/cobalt-precorrin-6A reductase: Mesci_3275.
10. Cobalt-dihydro-precorrin 6 => Cobalt-precorrin 7. Cobalt-dihydro-precorrin 6 + S-Adenosyl-L-methionine <=> Cobalt-precorrin 7 + S-Adenosyl-L-homocysteine + CO2 (R07774, EC 2.1.1.196). Catalysed by precorrin-6B C5,15-methyltransferase / cobalt-precorrin-6B C5,C15-methyltransferase: Mesci_3274.
11. Cobalt-precorrin 7 => Cobalt-precorrin 8. Cobalt-precorrin 7 + S-Adenosyl-L-methionine <=> Cobalt-precorrin 8 + S-Adenosyl-L-homocysteine (R07775, EC 2.1.1.289). Catalysed by precorrin-6B C5,15-methyltransferase / cobalt-precorrin-6B C5,C15-methyltransferase: Mesci_3274.
12. Cobalt-precorrin 8 <=> Cobyrinate (R05814, EC 5.4.99.60). Catalysed by precorrin-8X/cobalt-precorrin-8 methylmutase: Mesci_3278.
13. Cobyrinate => Cob(II)yrinate a,c diamide. Cobyrinate + 2 L-Glutamine + 2 ATP + 2 H2O <=> Cob(II)yrinate a,c diamide + 2 L-Glutamate + 2 ADP + 2 Orthophosphate (R05815, EC 6.3.5.11). Catalysed by cobyrinic acid a,c-diamide synthase: Mesci_3270.

Heme biosynthesis, plants and bacteria, glutamate => heme (module M00121, partly present):
1. L-Glutamate => L-Glutamyl-tRNA(Glu). tRNA(Glu) + L-Glutamate + ATP <=> L-Glutamyl-tRNA(Glu) + Diphosphate + AMP (R05578, EC 6.1.1.17). Catalysed by glutamyl-tRNA synthetase: Mesci_3968, Mesci_4115.
2. L-Glutamyl-tRNA(Glu) => (S)-4-Amino-5-oxopentanoate. Reaction R04109. No gene is listed for this step.
3. (S)-4-Amino-5-oxopentanoate => 5-Aminolevulinate. 5-Aminolevulinate <=> (S)-4-Amino-5-oxopentanoate (R02272, EC 5.4.3.8). Catalysed by glutamate-1-semialdehyde 2,1-aminomutase: Mesci_0259, Mesci_0357, Mesci_5746.
4. 5-Aminolevulinate => Porphobilinogen. 2 5-Aminolevulinate <=> Porphobilinogen + 2 H2O (R00036, EC 4.2.1.24). Catalysed by porphobilinogen synthase: Mesci_4488.
5. Porphobilinogen => Hydroxymethylbilane. 4 Porphobilinogen + H2O <=> Hydroxymethylbilane + 4 Ammonia (R00084, EC 2.5.1.61). Catalysed by hydroxymethylbilane synthase: Mesci_1049.
6. Hydroxymethylbilane => Uroporphyrinogen III. Hydroxymethylbilane <=> Uroporphyrinogen III + H2O (R03165, EC 4.2.1.75). Catalysed by uroporphyrinogen-III synthase: Mesci_1050.
7. Uroporphyrinogen III => Coproporphyrinogen III. Uroporphyrinogen III <=> Coproporphyrinogen III + 4 CO2 (R03197, EC 4.1.1.37). Catalysed by uroporphyrinogen decarboxylase: Mesci_0869.
8. Coproporphyrinogen III => Protoporphyrinogen IX. Coproporphyrinogen III + Oxygen <=> Protoporphyrinogen IX + 2 CO2 + 2 H2O (R03220, EC 1.3.3.3). Catalysed by coproporphyrinogen III oxidase: Mesci_2135. Alternatively: Coproporphyrinogen III + 2 S-Adenosyl-L-methionine <=> Protoporphyrinogen IX + 2 CO2 + 2 L-Methionine + 2 5'-Deoxyadenosine (R06895, EC 1.3.98.3). Catalysed by oxygen-independent coproporphyrinogen III oxidase: Mesci_5512, Mesci_5641, Mesci_6052.
9. Protoporphyrinogen IX => Protoporphyrin. Protoporphyrinogen IX + 3 Acceptor <=> Protoporphyrin + 3 Reduced acceptor (R12605, EC 1.3.99.-). Catalysed by protoporphyrinogen IX oxidase: Mesci_0870.
10. Protoporphyrin => Heme. Protoporphyrin + Fe2+ <=> Heme + 2 H+ (R00310, EC 4.98.1.1). Catalysed by protoporphyrin/coproporphyrin ferrochelatase: Mesci_1887.

Cobalamin biosynthesis, cobyrinate a,c-diamide => cobalamin (module M00122, partly present):
1. Cob(II)yrinate a,c diamide => Adenosyl cobyrinate a,c diamide. 2 ATP + 2 Cob(II)yrinate a,c diamide + [Reduced NADPH---hemoprotein reductase] <=> 2 Triphosphate + 2 Adenosyl cobyrinate a,c diamide + [Oxidized NADPH---hemoprotein reductase] (R12184, EC 2.5.1.17). Catalysed by cob(I)alamin adenosyltransferase: Mesci_1578; cob(I)alamin adenosyltransferase: Mesci_3316.
2. Adenosyl cobyrinate a,c diamide => Adenosyl cobyrinate hexaamide. Adenosyl cobyrinate a,c diamide + 4 L-Glutamine + 4 ATP + 4 H2O <=> Adenosyl cobyrinate hexaamide + 4 L-Glutamate + 4 Orthophosphate + 4 ADP (R05225, EC 6.3.5.10). Catalysed by adenosylcobyric acid synthase: Mesci_3405.
3. Adenosyl cobyrinate hexaamide => Adenosyl cobinamide. ATP + Adenosyl cobyrinate hexaamide + (R)-1-Aminopropan-2-ol <=> ADP + Orthophosphate + Adenosyl cobinamide (R07302, EC 6.3.1.10). Catalysed by cobalamin biosynthesis protein CobC: Mesci_3318; adenosylcobinamide-phosphate synthase: Mesci_3317.
4. Adenosyl cobinamide => Adenosyl cobinamide phosphate. Adenosyl cobinamide + ATP <=> Adenosyl cobinamide phosphate + ADP (R05221, EC 2.7.1.156). Catalysed by adenosylcobinamide kinase / adenosylcobinamide-phosphate guanylyltransferase: Mesci_3315. Alternatively: Adenosyl cobinamide + GTP <=> Adenosyl cobinamide phosphate + GDP (R06558, EC 2.7.1.156). Catalysed by adenosylcobinamide kinase / adenosylcobinamide-phosphate guanylyltransferase: Mesci_3315.
- Alternative to steps 3-4: Adenosyl cobyrinate hexaamide => Adenosyl cobinamide phosphate. Adenosyl cobyrinate hexaamide + D-1-Aminopropan-2-ol O-phosphate + ATP <=> Adenosyl cobinamide phosphate + ADP + Orthophosphate (R06529, EC 6.3.1.10). Catalysed by cobalamin biosynthesis protein CobC: Mesci_3318; adenosylcobinamide-phosphate synthase: Mesci_3317.
5. Adenosyl cobinamide phosphate => Adenosine-GDP-cobinamide. Adenosyl cobinamide phosphate + GTP <=> Adenosine-GDP-cobinamide + Diphosphate (R05222, EC 2.7.7.62). Catalysed by adenosylcobinamide kinase / adenosylcobinamide-phosphate guanylyltransferase: Mesci_3315.
6. New starting compound: Dimethylbenzimidazole => N1-(5-Phospho-alpha-D-ribosyl)-5,6-dimethylbenzimidazole. Nicotinate D-ribonucleotide + Dimethylbenzimidazole <=> Nicotinate + N1-(5-Phospho-alpha-D-ribosyl)-5,6-dimethylbenzimidazole + H+ (R04148, EC 2.4.2.21). Catalysed by nicotinate-nucleotide--dimethylbenzimidazole phosphoribosyltransferase: Mesci_3268, Mesci_3934.
7. N1-(5-Phospho-alpha-D-ribosyl)-5,6-dimethylbenzimidazole => alpha-Ribazole. Reaction R04594. No gene is listed for this step.
